# Tyrosine metabolism - Microbacterium sp. che218
KEGG pathway micm00350
Organism: Microbacterium sp. che218 (Prokaryotes > Bacteria > Actinomycetota > Microbacterium)
Genes are placed on KEGG's reference pathway by orthology. The organism may not use every step.
Only part of this genome's gene assignments is listed here.
Class: Metabolism > Amino acid metabolism

Reactions
- L-Tyrosine <=> 3-(4-Hydroxyphenyl)pyruvate. L-Tyrosine + 2-Oxoglutarate <=> 3-(4-Hydroxyphenyl)pyruvate + L-Glutamate (R00734, EC 2.6.1.1). Catalysed by aspartate aminotransferase: CHE218_28890.
- 2-Hydroxy-5-carboxymethylmuconate semialdehyde <=> 5-Carboxymethyl-2-hydroxymuconate. 2-Hydroxy-5-carboxymethylmuconate semialdehyde + NAD+ + H2O <=> 5-Carboxymethyl-2-hydroxymuconate + NADH + H+ (R04418, EC 1.2.1.60). Catalysed by 5-carboxymethyl-2-hydroxymuconic-semialdehyde dehydrogenase: hpaE (CHE218_13560).
- Tyramine => 4-Hydroxyphenylacetaldehyde. Tyramine + H2O + Oxygen <=> 4-Hydroxyphenylacetaldehyde + Ammonia + Hydrogen peroxide (R02382, EC 1.4.3.4). Catalysed by monoamine oxidase: CHE218_17870.
- 2-Hydroxyhepta-2,4-dienedioate => 2,4-Dihydroxyhept-2-enedioate. 2-Hydroxyhepta-2,4-dienedioate + H2O <=> 2,4-Dihydroxyhept-2-enedioate (R06897, EC 4.2.1.-). Catalysed by 2-oxo-hept-3-ene-1,7-dioate hydratase: hpaH (CHE218_13580).
- 2,4-Dihydroxyhept-2-enedioate => Succinate semialdehyde. Succinate semialdehyde + Pyruvate <=> 2,4-Dihydroxyhept-2-enedioate (R01647, EC 4.1.2.52). Catalysed by 4-hydroxy-2-oxoheptanedioate aldolase: hpaI (CHE218_13590).
- 2-Oxohept-3-enedioate => 2,4-Dihydroxyhept-2-enedioate. 2-Oxohept-3-enedioate + H2O <=> 2,4-Dihydroxyhept-2-enedioate (R04132, EC 4.2.1.-). Catalysed by 2-oxo-hept-3-ene-1,7-dioate hydratase: hpaH.
- Dopamine => 3,4-Dihydroxyphenylacetaldehyde. Dopamine + H2O + Oxygen <=> 3,4-Dihydroxyphenylacetaldehyde + Ammonia + Hydrogen peroxide (R04300, EC 1.4.3.4). Catalysed by monoamine oxidase: CHE218_17870.
- 3-Methoxytyramine => 3-Methoxy-4-hydroxyphenylacetaldehyde. 3-Methoxytyramine + H2O + Oxygen <=> 3-Methoxy-4-hydroxyphenylacetaldehyde + Hydrogen peroxide + Ammonia (R04890, EC 1.4.3.4). Catalysed by monoamine oxidase: CHE218_17870.
- L-Noradrenaline => 3,4-Dihydroxymandelaldehyde. L-Noradrenaline + H2O + Oxygen <=> 3,4-Dihydroxymandelaldehyde + Ammonia + Hydrogen peroxide (R02532, EC 1.4.3.4). Catalysed by monoamine oxidase: CHE218_17870.
- L-Normetanephrine => 3-Methoxy-4-hydroxyphenylglycolaldehyde. L-Normetanephrine + H2O + Oxygen <=> 3-Methoxy-4-hydroxyphenylglycolaldehyde + Ammonia + Hydrogen peroxide (R04893, EC 1.4.3.4). Catalysed by monoamine oxidase: CHE218_17870.
- L-Adrenaline => 3,4-Dihydroxymandelaldehyde. L-Adrenaline + H2O + Oxygen <=> 3,4-Dihydroxymandelaldehyde + Methylamine + Hydrogen peroxide (R02919, EC 1.4.3.4). Catalysed by monoamine oxidase: CHE218_17870.
- L-Metanephrine => 3-Methoxy-4-hydroxyphenylglycolaldehyde. L-Metanephrine + H2O + Oxygen <=> 3-Methoxy-4-hydroxyphenylglycolaldehyde + Hydrogen peroxide + Methylamine (R04894, EC 1.4.3.4). Catalysed by monoamine oxidase: CHE218_17870.
